283734.2283 (emmamglass/PATHGENN): Nitrotoluene degradation
Organism: Staphylococcus pseudintermedius
4 reactions and 3 genes.
The model file names no subsystems; reactions are grouped by the subsystem or pathway that their identifiers have in BiGG, VMH, KEGG or MetaCyc, so a group may be only a fragment of its pathway.
Gene identifiers with a prefix, such as mrs:Murru_2698, appear to be sequence matches in KEGG and can belong to other species.

reaction | equation | compartment | EC | gene rule | PMID
rxn07804 | Trinitrotoluene + 2 NADPH + 2 H+ <=> 4-Hydroxylamino-2,6-dinitrotoluene + H2O + 2 NADP | cytosol | 1.-.-.- | mrs:Murru_2698 or mpl:Mpal_1679 | -
rxn07807 | 2 NADH + 2 H+ + Trinitrotoluene <=> H2O + 2 NAD + 4-Hydroxylamino-2,6-dinitrotoluene | cytosol | 1.-.-.- | mrs:Murru_2698 or mpl:Mpal_1679 | -
rxn07832 | 2 NADH + 2 H+ + Trinitrotoluene <=> 2-Hydroxylamino-4,6-dinitrotoluene + H2O + 2 NAD | cytosol | 1.-.-.- | mrs:Murru_2698 or mpl:Mpal_1679 | -
acetyl-CoA:2,4-diamino-6-nitrotoluene N-acetyltransferase | 2,4-Diamino-6-nitrotoluene + Acetyl-CoA => 4-Acetamido-2-amino-6-nitrotoluene + CoA | cytosol | 2.3.1.5 | adi:B5T_00427 | -

Genes: mrs:Murru_2698, mpl:Mpal_1679, adi:B5T_00427